Pathway: Peptidoglycan biosynthesis - Flavobacterium psychrophilum V3-5
KEGG pathway fpv00550
Organism: Flavobacterium psychrophilum V3-5 (Prokaryotes > Bacteria > Bacteroidota > Flavobacterium)
The steps and any description are KEGG's general ones. This genome's genes are matched to them by orthology.
Class: Metabolism > Glycan biosynthesis and metabolism

## Reactions
- UDP-N-acetyl-alpha-D-glucosamine => UDP-N-acetyl-3-(1-carboxyvinyl)-D-glucosamine. Phosphoenolpyruvate + UDP-N-acetyl-alpha-D-glucosamine <=> UDP-N-acetyl-3-(1-carboxyvinyl)-D-glucosamine + Orthophosphate (R00660, EC 2.5.1.7). Catalysed by UDP-N-acetylglucosamine 1-carboxyvinyltransferase: IA03_09895.
- UDP-N-acetyl-3-(1-carboxyvinyl)-D-glucosamine => UDP-N-acetylmuramate. UDP-N-acetylmuramate + NAD+ <=> UDP-N-acetyl-3-(1-carboxyvinyl)-D-glucosamine + NADH + H+ (R03191, EC 1.3.1.98). Catalysed by UDP-N-acetylmuramate dehydrogenase: IA03_09805.
- UDP-N-acetylmuramate => UDP-N-acetylmuramoyl-L-alanine. ATP + UDP-N-acetylmuramate + L-Alanine <=> ADP + Orthophosphate + UDP-N-acetylmuramoyl-L-alanine (R03193, EC 6.3.2.8). Catalysed by UDP-N-acetylmuramate--alanine ligase: IA03_10130.
- UDP-N-acetylmuramoyl-L-alanine => UDP-N-acetylmuramoyl-L-alanyl-D-glutamate. ATP + UDP-N-acetylmuramoyl-L-alanine + D-Glutamate <=> ADP + Orthophosphate + UDP-N-acetylmuramoyl-L-alanyl-D-glutamate (R02783, EC 6.3.2.9). Catalysed by UDP-N-acetylmuramoylalanine--D-glutamate ligase: IA03_10145.
- UDP-N-acetylmuramoyl-L-alanyl-gamma-D-glutamyl-L-lysine + D-Alanyl-D-alanine => UDPMurNAc(oyl-L-Ala-D-gamma-Glu-L-Lys-D-Ala-D-Ala). ATP + UDP-N-acetylmuramoyl-L-alanyl-gamma-D-glutamyl-L-lysine + D-Alanyl-D-alanine <=> ADP + Orthophosphate + UDPMurNAc(oyl-L-Ala-D-gamma-Glu-L-Lys-D-Ala-D-Ala) (R04573, EC 6.3.2.10). Catalysed by Alr-MurF fusion protein: IA03_05040; UDP-N-acetylmuramoyl-tripeptide--D-alanyl-D-alanine ligase: IA03_06690.
- UDPMurNAc(oyl-L-Ala-D-gamma-Glu-L-Lys-D-Ala-D-Ala) + di-trans,poly-cis-Undecaprenyl phosphate => MurAc(oyl-L-Ala-D-gamma-Glu-L-Lys-D-Ala-D-Ala)-diphospho-undecaprenol. UDPMurNAc(oyl-L-Ala-D-gamma-Glu-L-Lys-D-Ala-D-Ala) + di-trans,poly-cis-Undecaprenyl phosphate <=> UMP + MurAc(oyl-L-Ala-D-gamma-Glu-L-Lys-D-Ala-D-Ala)-diphospho-undecaprenol (R05629, EC 2.7.8.13). Catalysed by phospho-N-acetylmuramoyl-pentapeptide-transferase: IA03_10150.
- MurAc(oyl-L-Ala-D-gamma-Glu-L-Lys-D-Ala-D-Ala)-diphospho-undecaprenol => Undecaprenyl-diphospho-N-acetylmuramoyl-(N-acetylglucosamine)-L-alanyl-gamma-D-glutamyl-L-lysyl-D-alanyl-D-alanine. MurAc(oyl-L-Ala-D-gamma-Glu-L-Lys-D-Ala-D-Ala)-diphospho-undecaprenol + UDP-N-acetyl-alpha-D-glucosamine <=> Undecaprenyl-diphospho-N-acetylmuramoyl-(N-acetylglucosamine)-L-alanyl-gamma-D-glutamyl-L-lysyl-D-alanyl-D-alanine + UDP (R05662, EC 2.4.1.227). Catalysed by UDP-N-acetylglucosamine--N-acetylmuramyl-(pentapeptide) pyrophosphoryl-undecaprenol N-acetylglucosamine transferase: IA03_10135.
- UDP-N-acetylmuramoyl-L-alanyl-D-glutamate => UDP-N-acetylmuramoyl-L-alanyl-gamma-D-glutamyl-meso-2,6-diaminopimelate. ATP + UDP-N-acetylmuramoyl-L-alanyl-D-glutamate + meso-2,6-Diaminoheptanedioate <=> ADP + Orthophosphate + UDP-N-acetylmuramoyl-L-alanyl-gamma-D-glutamyl-meso-2,6-diaminopimelate (R02788, EC 6.3.2.13). Catalysed by UDP-N-acetylmuramoyl-L-alanyl-D-glutamate--2,6-diaminopimelate ligase: IA03_10155.
- UDP-N-acetylmuramoyl-L-alanyl-gamma-D-glutamyl-meso-2,6-diaminopimelate + D-Alanyl-D-alanine => UDP-N-acetylmuramoyl-L-alanyl-D-glutamyl-6-carboxy-L-lysyl-D-alanyl-D-alanine. ATP + UDP-N-acetylmuramoyl-L-alanyl-gamma-D-glutamyl-meso-2,6-diaminopimelate + D-Alanyl-D-alanine <=> ADP + Orthophosphate + UDP-N-acetylmuramoyl-L-alanyl-D-glutamyl-6-carboxy-L-lysyl-D-alanyl-D-alanine (R04617, EC 6.3.2.10). Catalysed by Alr-MurF fusion protein: IA03_05040; UDP-N-acetylmuramoyl-tripeptide--D-alanyl-D-alanine ligase: IA03_06690.
- UDP-N-acetylmuramoyl-L-alanyl-D-glutamyl-6-carboxy-L-lysyl-D-alanyl-D-alanine + di-trans,poly-cis-Undecaprenyl phosphate => Undecaprenyl-diphospho-N-acetylmuramoyl-L-alanyl-D-glutamyl-meso-2,6-diaminopimeloyl-D-alanyl-D-alanine. UDP-N-acetylmuramoyl-L-alanyl-D-glutamyl-6-carboxy-L-lysyl-D-alanyl-D-alanine + di-trans,poly-cis-Undecaprenyl phosphate <=> UMP + Undecaprenyl-diphospho-N-acetylmuramoyl-L-alanyl-D-glutamyl-meso-2,6-diaminopimeloyl-D-alanyl-D-alanine (R05630, EC 2.7.8.13). Catalysed by phospho-N-acetylmuramoyl-pentapeptide-transferase: IA03_10150.
- Undecaprenyl-diphospho-N-acetylmuramoyl-L-alanyl-D-glutamyl-meso-2,6-diaminopimeloyl-D-alanyl-D-alanine => Undecaprenyl-diphospho-N-acetylmuramoyl-(N-acetylglucosamine)-L-alanyl-D-glutamyl-meso-2,6-diaminopimeloyl-D-alanyl-D-alanine. Undecaprenyl-diphospho-N-acetylmuramoyl-L-alanyl-D-glutamyl-meso-2,6-diaminopimeloyl-D-alanyl-D-alanine + UDP-N-acetyl-alpha-D-glucosamine <=> Undecaprenyl-diphospho-N-acetylmuramoyl-(N-acetylglucosamine)-L-alanyl-D-glutamyl-meso-2,6-diaminopimeloyl-D-alanyl-D-alanine + UDP (R05032, EC 2.4.1.227). Catalysed by UDP-N-acetylglucosamine--N-acetylmuramyl-(pentapeptide) pyrophosphoryl-undecaprenol N-acetylglucosamine transferase: IA03_10135.
- UDP-N-acetyl-3-(1-carboxyvinyl)-D-glucosamine => UDP-N-acetylmuramate. UDP-N-acetylmuramate + NADP+ <=> UDP-N-acetyl-3-(1-carboxyvinyl)-D-glucosamine + NADPH + H+ (R03192, EC 1.3.1.98). Catalysed by UDP-N-acetylmuramate dehydrogenase: IA03_09805.
- D-Alanine <=> D-Alanyl-D-alanine. ATP + 2 D-Alanine <=> ADP + Orthophosphate + D-Alanyl-D-alanine (R01150, EC 6.3.2.4). Catalysed by D-alanine-D-alanine ligase: IA03_03260.
- trans,trans-Farnesyl diphosphate => di-trans,poly-cis-Undecaprenyl diphosphate. trans,trans-Farnesyl diphosphate + 8 Isopentenyl diphosphate <=> di-trans,poly-cis-Undecaprenyl diphosphate + 8 Diphosphate (R06447, EC 2.5.1.31). Catalysed by undecaprenyl diphosphate synthase: IA03_10325.
- di-trans,poly-cis-Undecaprenyl diphosphate => di-trans,poly-cis-Undecaprenyl phosphate. di-trans,poly-cis-Undecaprenyl diphosphate + H2O <=> di-trans,poly-cis-Undecaprenyl phosphate + Orthophosphate (R05627, EC 3.6.1.27). Catalysed by undecaprenyl-diphosphatase: IA03_11690; undecaprenyl-diphosphatase: IA03_10260.

## Other genes on the map
- IA03_11635: peptidoglycan transglycosylase [K03814; EC 2.4.99.28]
- IA03_00055: penicillin-binding protein [K05366; EC 2.4.99.28, 3.4.16.4]
- IA03_11045: penicillin-binding protein [K05367; EC 2.4.99.28]
- IA03_10140: cell division protein FtsW [K03588; EC 2.4.99.28]
- IA03_12010: rod shape-determining protein RodA [K05837; EC 2.4.99.28]
- IA03_12005: penicillin-binding protein [K05515; EC 3.4.16.4]
- IA03_10160: penicillin-binding protein [K03587; EC 3.4.16.4]
